Secondary transporters in an organism or community that the file does not name
Subsystem of SRR9206196.asm1 (Gibbons-Lab/2021_microbiome_course_data), a genome-scale metabolic model of an organism or community that the file does not name. It holds 3 reactions and 3 genes.
The model file names no subsystems; reactions are grouped by the subsystem or pathway that their identifiers have in BiGG, VMH, KEGG or MetaCyc, so a group may be only a fragment of its pathway.

1. CAt6
   Calcium [cytosol] + Sodium [extracellular space] ⇌ Calcium [extracellular space] + Sodium [cytosol]
   Genes: k141_28_168

2. GALt2_3
   Beta D-Galactose [extracellular space] + H+ [extracellular space] → Beta D-Galactose [cytosol] + H+ [cytosol]

3. NAt6
   H+ [extracellular space] + Sodium [extracellular space] → H+ [cytosol] + Sodium [cytosol]
   Genes: k141_181_26 or k141_257_14

Genes: k141_28_168, k141_181_26, k141_257_14